Propanoate metabolism in Fusobacterium nucleatum subsp. nucleatum (strain ATCC 25586 / CIP 101130 / JCM 8532 / LMG 13131)
Subsystem of Path2Models BMID000000141334, a genome-scale metabolic model of Fusobacterium nucleatum subsp. nucleatum (strain ATCC 25586 / CIP 101130 / JCM 8532 / LMG 13131). It holds 8 reactions and 8 genes.
The model assigns no subsystems; reactions are grouped by the KEGG pathway of their KEGG reaction, so a group may be only a fragment of its pathway. Arrows are two-way because the pipeline did not curate directions.

1. Acetyl-CoA:acetyl-CoA C-acetyltransferase, EC 2.3.1.16, 2.3.1.9
   CoA + acetoacetyl-CoA(4-) <=> 2 acetyl-CoA(4-)  (intracellular)
   Genes: FN0495
   KEGG R00238

2. Acetyl-CoA:propanoate CoA-transferase, EC 2.8.3.1
   acetate + propionyl-CoA(4-) <=> acetyl-CoA(4-) + propionate  (intracellular)
   Genes: FN0814
   KEGG R00928

3. Acetyl-CoA:carbon-dioxide ligase (ADP-forming), EC 6.4.1.2
   H(+) + malonyl-CoA(5-) + ADP + phosphate <=> acetyl-CoA(4-) + ATP + bicarbonate  (intracellular)
   Genes: FN0408 or FN0409
   KEGG R00742

4. ATP:propanoate phosphotransferase, EC 2.7.2.1, 2.7.2.15
   ATP + propionate <=> propanoyl phosphate + ADP  (intracellular)
   Genes: FN1171
   KEGG R01353

5. propanoyl-CoA:phosphate propanoyltransferase, EC 2.3.1.8, 2.3.1.n10
   CoA + propanoyl phosphate <=> propionyl-CoA(4-) + phosphate  (intracellular)
   Genes: FN1172
   KEGG R00921

6. propanoyl-CoA:formate C-propanoyltransferase, EC 2.3.1.54
   formate + propionyl-CoA(4-) <=> CoA + 2-oxobutanoate  (intracellular)
   Genes: FN0262
   KEGG R06987

7. 2-Hydroxybutyrate:NAD+ oxidoreductase, EC 1.1.1.27
   H(+) + NADH(2-) + 2-oxobutanoate <=> 2-hydroxybutyrate + NAD(+)  (intracellular)
   Genes: FN1169
   KEGG R01000

8. lactoyl-CoA:propanoate CoA-transferase, EC 2.8.3.1
   (S)-lactate + propionyl-CoA(4-) <=> lactoyl-CoA(4-) + propionate  (intracellular)
   Genes: FN0814
   KEGG R01449

Genes: FN0495, FN0814, FN0408, FN0409, FN1172, FN0262, FN1171, FN1169